EMBL GEMs Dolosigranulum pigrum ATCC 51524: Folate biosynthesis
Organism: Dolosigranulum pigrum ATCC 51524
3 reactions and 3 genes.
The model file names no subsystems; reactions are grouped by the subsystem or pathway that their identifiers have in BiGG, VMH, KEGG or MetaCyc, so a group may be only a fragment of its pathway.

reaction | equation | compartment | EC | gene rule | PMID
DHNPA_1: Dihydroneopterin aldolase | Dihydroneopterin -> Glycolaldehyde + 2 Amino 4 hydroxy 6 hydroxymethyl 7 8 dihydropteridine | cytosol | - | WP_004635110.1 or WP_004635158.1 | -
DHPS: Dihydropteroate synthase | 4-Aminobenzoate + 2 Amino 4 hydroxy 6 hydroxymethyl 7 8 dihydropteridine -> Dihydropteroate + H2O | cytosol | - | WP_004635897.1 | -
PABB | Chorismate + Ammonium -> 4-amino-4-deoxychorismate + H2O | cytosol | 2.6.1.85 | - | -